Pentose and glucuronate interconversions in Acinetobacter calcoaceticus NIPH 13
Subsystem of AGORA2 Acinetobacter calcoaceticus NIPH 13, a genome-scale metabolic model of Acinetobacter calcoaceticus NIPH 13, version 2.01. It holds 10 reactions and 13 genes.

- D-ribulose 5-phosphate(2-) ⇌ D-Arabinose 5-phosphate in the cytosol. arabinose-5-phosphate isomerase (EC 5.3.1.13), encoded by F997_RS10560. MetaNetX MNXR300.
- L-arabinose ⇌ L-Ribulose in the cytosol. L-arabinose isomerase (EC 5.3.1.4), encoded by F997_RS08840. MetaNetX MNXR5440.
- D-ribose ⇌ D-ribulose in the cytosol. D ribose aldose ketose isomerase, encoded by F997_RS10225 or F997_RS00705. MetaNetX MNXR71594.
- gamma-D-Galactonolactone + Water ⇌ D-Galactonate + proton in the cytosol. D-Galactono-1,4-lactone hydroxyacylhydrolase, encoded by pth.
- D-glucuronate ⇌ D-Fructuronate in the cytosol. glucuronate isomerase (D-glucuronate) (EC 5.3.1.12), encoded by hisA. MetaNetX MNXR2849.
- D-Galacturonate ⇌ D-Tagaturonate in the cytosol. glucuronate isomerase (D-galacturonate) (EC 5.3.1.12), encoded by hisA. MetaNetX MNXR84894.
- L-Ribulose 5-phosphate ⇌ L-Xylulose 5-phosphate in the cytosol. L-ribulose-5-phosphate 3-epimerase (EC 5.1.3.22, 5.-.-.-), encoded by 1217654.3.1460_38.peg. MetaNetX MNXR5347.
- Uridine 5-diphospho-beta-(4-deoxy-4-formamido-L-arabinose) + Undecaprenyl phosphate ⇌ Undecaprenyl phosphate alpha-L-Ara4FN + UDP in the cytosol. UDP-4-deoxy-4-formamido-L-arabinose:undecaprenyl-phosphate 4-deoxy-4-formamido-L-arabinosyltransferase, encoded by F997_RS13650.
- Water + 2 Nicotinamide adenine dinucleotide + UDPglucose ⇌ 3 proton + 2 Nicotinamide adenine dinucleotide - reduced + UDP-D-glucuronate in the cytosol. UDPglucoseNAD+ oxidoreductase (EC 1.1.1.22), encoded by F997_RS04530 or F997_RS04480 or F997_RS04515. MetaNetX MNXR70030.
- aldehydo-D-xylose ⇌ D-xylulose in the cytosol. xylose isomerase (EC 5.3.1.5), encoded by F997_RS04535 or WP_004640394.1. MetaNetX MNXR93714.